S49_minglc_871_04-11-2021 (andreas-wagner-uzh/community-assembly-2022): Pentose and glucuronate interconversions
Organism: an organism or community that the file does not name
7 reactions.
The model file names no subsystems; reactions are grouped by the subsystem or pathway that their identifiers have in BiGG, VMH, KEGG or MetaCyc, so a group may be only a fragment of its pathway.

1. D-Ribitol-5-phosphate:NAD+ 2-oxidoreductase
   NAD + Ribitol 5-phosphate ⇌ NADH + H+ + ru5p-D  (cytosol)

2. rxn07491
   NADP + galctn-L ⇌ NADPH + H+ + galur  (cytosol)

3. D-arabinitol:NAD 4-oxidoreductase
   NAD + D-Lyxitol ⇌ NADH + H+ + xylu-D  (cytosol)

4. L-Arabitol:NAD+ 2-oxidoreductase (L-ribulose-forming)
   NAD + L-Lyxitol → NADH + H+ + L-Ribulose  (cytosol)

5. xylitol:NAD oxidoreductase
   NAD + Xylitol → NADH + H+ + xylu-L  (cytosol)

6. Xylitol:NADP+ 4-oxidoreductase (L-xylulose-forming)
   NADP + Xylitol ⇌ NADPH + H+ + xylu-L  (cytosol)

7. D-xylose:NADP+ 1-oxidoreductase
   NADP + xyl-D ⇌ NADPH + H+ + D-Xylonolactone  (cytosol)